Cardiolipin Biosynthesis CL(10:0/11:0/12:0/16:0) (SMP0597741)

Organism: Rattus norvegicus
Category: Metabolite Pathway / Metabolic
Propagated by homology from SMP0175907

Description:
Cardiolipin (CL) is an important component of the inner mitochondrial membrane where it constitutes about 20% of the total lipid composition. It is essential for the optimal function of numerous enzymes that are involved in mitochondrial energy metabolism (Wikipedia). Cardiolipin biosynthesis occurs mainly in the mitochondria, but there also exists an alternative synthesis route for CDP-diacylglycerol that takes place in the endoplasmic reticulum. This second route may supplement this pathway. All membrane-localized enzymes are coloured dark green in the image. First, dihydroxyacetone phosphate (or glycerone phosphate) from glycolysis is used by the cytosolic enzyme glycerol-3-phosphate dehydrogenase [NAD(+)] to synthesize sn-glycerol 3-phosphate. Second, the mitochondrial outer membrane enzyme glycerol-3-phosphate acyltransferase esterifies an acyl-group to the sn-1 position of sn-glycerol 3-phosphate to form 1-acyl-sn-glycerol 3-phosphate (lysophosphatidic acid or LPA). Third, the enzyme 1-acyl-sn-glycerol-3-phosphate acyltransferase converts LPA into phosphatidic acid (PA or 1,2-diacyl-sn-glycerol 3-phosphate) by esterifying an acyl-group to the sn-2 position of the glycerol backbone. PA is then transferred to the inner mitochondrial membrane to continue cardiolipin synthesis. Fourth, magnesium-dependent phosphatidate cytidylyltransferase catalyzes the conversion of PA into CDP-diacylglycerol. Fifth, CDP-diacylglycerol--glycerol-3-phosphate 3-phosphatidyltransferase synthesizes phosphatidylglycerophosphate (PGP). Sixth, phosphatidylglycerophosphatase and protein-tyrosine phosphatase dephosphorylates PGP to form phosphatidylglycerol (PG). Last, cardiolipin synthase catalyzes the synthesis of cardiolipin by transferring a phosphatidyl group from a second CDP-diacylglycerol to PG. It requires a divalent metal cation cofactor.

References:
PMID 15057822, PMID 22673903, PMID 15489334, PMID 15632090